One subsystem of Recon3D_consistent (saracardoso/Metabolic_Models), a genome-scale metabolic model of Homo sapiens: 10 reactions and 9 genes.
The model file names no subsystems; reactions are grouped by the subsystem or pathway that their identifiers have in BiGG, VMH, KEGG or MetaCyc, so a group may be only a fragment of its pathway.

reaction | equation | compartment | EC | gene rule | PMID
DUTP diphosphatase | DUTP + H2O -> DUMP + H+ + Diphosphate | mitochondria | 3.6.1.-, 3.6.1.23, 3.6.1.9 | DUT or ITPA | -
Thymidine kinase (ATP:thymidine) | ATP + Thymidine -> ADP + DTMP + H+ | mitochondria | 2.7.1.145, 2.7.1.21 | TK2 | -
Cytidylate kinase (CMP),nuclear | ATP + CMP <-> ADP + CDP | nucleus | 2.7.4.25, 2.7.4.14 | CMPK1 | -
Deoxyuridine kinase (ATP:Deoxyuridine), mitochondrial | ATP + Deoxyuridine -> ADP + DUMP + H+ | mitochondria | 2.7.1.145, 2.7.1.21 | TK2 | -
DUTP diphosphatase, nuclear | DUTP + H2O -> DUMP + H+ + Diphosphate | nucleus | 3.6.1.-, 3.6.1.23, 3.6.1.9 | DUT | -
2',3'-Cyclic-Nucleotide 3'-Phosphodiesterase | 2',3'-Cyclic UMP + H2O <-> 3 UMP + H+ | extracellular space | 3.1.4.16 | CNP | -
Uridine kinase (ITP:Uridine) | ITP + Uridine -> H+ + IDP + UMP | cytosol | 2.7.1.48 | - | -
DUTP:uridine 5'-phosphotransferase | DUTP + Uridine <-> DUDP + H+ + UMP | cytosol | 2.7.1.48 | UCK1 or UCK2 or UCKL1 | -
DUTP:cytidine 5'-phosphotransferase | Cytidine + DUTP <-> CMP + DUDP + H+ | cytosol | 2.7.1.48 | UCK1 or UCK2 | -
DCMP deaminase | DCMP + H2O + H+ <-> DUMP + Ammonium | cytosol | 3.5.4.12 | DCTD | -

Genes: DUT, ITPA, TK2, CMPK1, CNP, DCTD, UCK1, UCK2, UCKL1

Subsystem: Pyrimidine metabolism